blankName (QuantitativeBiology/ai-hackathon-humangem): Transport reactions (part 1 of 19)
Organism: Homo sapiens
4157 reactions and 563 genes.

- GSH [cytosol] => GSH [mitochondria]. MAR08771, encoded by SLC25A39 or SLC25A40. PMID 25637873, 34707288, 35513392.
- glucosyl-(alpha-D-mannosyl)6-beta-D-mannosyl-diacetylchitobiosyl-L-asparagine (protein) [endoplasmic reticulum] => glucosyl-(alpha-D-mannosyl)6-beta-D-mannosyl-diacetylchitobiosyl-L-asparagine (protein) [Golgi apparatus]. MAR07294, no gene assigned.
- (alpha-D-Glucosyl)3-(alpha-D-mannosyl)8-beta-D-mannosyl-diacetylchitobiosyl-L-asparagine (protein) [endoplasmic reticulum] => (alpha-D-Glucosyl)3-(alpha-D-mannosyl)8-beta-D-mannosyl-diacetylchitobiosyl-L-asparagine (protein) [Golgi apparatus]. MAR07295, no gene assigned.
- (alpha-D-Glucosyl)2-(alpha-D-mannosyl)8-beta-D-mannosyl-diacetylchitobiosyl-L-asparagine (protein) [endoplasmic reticulum] => (alpha-D-Glucosyl)2-(alpha-D-mannosyl)8-beta-D-mannosyl-diacetylchitobiosyl-L-asparagine (protein) [Golgi apparatus]. MAR07296, no gene assigned.
- (alpha-D-Glucosyl)-(alpha-D-mannosyl)8-beta-D-mannosyl-diacetylchitobiosyl-L-asparagine (protein) [endoplasmic reticulum] => (alpha-D-Glucosyl)-(alpha-D-mannosyl)8-beta-D-mannosyl-diacetylchitobiosyl-L-asparagine (protein) [Golgi apparatus]. MAR07297, no gene assigned.
- glucosyl-(alpha-D-mannosyl)7-beta-D-mannosyl-diacetylchitobiosyl-L-asparagine, isoform B (protein) [endoplasmic reticulum] => glucosyl-(alpha-D-mannosyl)7-beta-D-mannosyl-diacetylchitobiosyl-L-asparagine, isoform B (protein) [Golgi apparatus]. MAR07298, no gene assigned.
- glucosyl-(alpha-D-mannosyl)7-beta-D-mannosyl-diacetylchitobiosyl-L-asparagine, isoform C (protein) [endoplasmic reticulum] => glucosyl-(alpha-D-mannosyl)7-beta-D-mannosyl-diacetylchitobiosyl-L-asparagine, isoform C (protein) [Golgi apparatus]. MAR07299, no gene assigned.
- (alpha-D-mannosyl)7-beta-D-mannosyl-diacetylchitobiosyl-L-asparagine, isoform B (protein) [endoplasmic reticulum] => (alpha-D-mannosyl)7-beta-D-mannosyl-diacetylchitobiosyl-L-asparagine, isoform B (protein) [Golgi apparatus]. MAR07300, no gene assigned.
- (4Z,7Z,10Z,13Z,16Z,19Z)-docosahexaenoyl-CoA [cytosol] <=> (4Z,7Z,10Z,13Z,16Z,19Z)-docosahexaenoyl-CoA [peroxisome]. MAR02514, no gene assigned.
- (4Z,7Z,10Z,13Z,16Z)-docosapentaenoyl-CoA [cytosol] <=> (4Z,7Z,10Z,13Z,16Z)-docosapentaenoyl-CoA [peroxisome]. MAR02412, no gene assigned.
- acetyl-CoA [cytosol] <=> acetyl-CoA [peroxisome]. MAR03106, no gene assigned.
- ATP [cytosol] + 2 H2O [cytosol] + (3R)-phytanoyl-CoA [cytosol] <=> ADP [cytosol] + CoA [cytosol] + 2 H+ [cytosol] + (3R)-phytanic acid [peroxisome] + Pi [cytosol]. MAR03481, encoded by ABCD3. PMID 24333844, 33500543.
- 4(R),8-dimethyl-nonanoyl-CoA [cytosol] <=> 4(R),8-dimethyl-nonanoyl-CoA [peroxisome]. MAR03517 (EC 1.5.1.10), encoded by SCP2. PMID 1703300.
- (3S)-phytanic acid [extracellular] <=> (3S)-phytanic acid [cytosol]. Fatty Acid Transport via Diffusion (EC 1.14.99.1), no gene assigned.
- 3alpha,7alpha,12alpha-trihydroxy-5beta-cholestanate [cytosol] <=> 3alpha,7alpha,12alpha-trihydroxy-5beta-cholestanate [endoplasmic reticulum]. MAR01619 (EC 6.2.1.7), encoded by SLC27A5 or SLC27A2. PMID 12543708.
- 3alpha,7alpha,12alpha-trihydroxy-5beta-cholestanate [cytosol] <=> 3alpha,7alpha,12alpha-trihydroxy-5beta-cholestanate [mitochondria]. 3alpha,7alpha-Dihydroxy-5beta-cholestanate:CoA ligase (AMP-forming) (EC 6.2.1.7), encoded by SLC27A5 or SLC27A2. PMID 12543708.
- 3alpha,7alpha,12alpha-trihydroxy-5beta-cholestanate [mitochondria] <=> 3alpha,7alpha,12alpha-trihydroxy-5beta-cholestanate [peroxisome]. Lipid, Flip-Flop Intracellular Transport (EC 2.3.1.21), no gene assigned. PMID 12840657.
- 3alpha,7alpha,12alpha-trihydroxy-5beta-cholestanate [cytosol] <=> 3alpha,7alpha,12alpha-trihydroxy-5beta-cholestanate [peroxisome]. MAR01623, no gene assigned.
- 3alpha,7alpha,12alpha-trihydroxy-5beta-cholestanate [cytosol] + ATP [cytosol] + H2O [cytosol] => 3alpha,7alpha,12alpha-trihydroxy-5beta-cholestanate [peroxisome] + ADP [cytosol] + H+ [cytosol] + Pi [cytosol]. MAR01622, encoded by ABCD3. PMID 17173541.
- 25(R)THCA-CoA [cytosol] <=> 25(R)THCA-CoA [peroxisome]. MAR01629 (EC 1.14.13.95), encoded by CYP8B1. PMID 12543708.
- 25(R)THCA-CoA [cytosol] <=> 25(R)THCA-CoA [endoplasmic reticulum]. MAR01631 (EC 1.14.13.95), encoded by CYP8B1. PMID 12543708.
- 25(R)THCA-CoA [endoplasmic reticulum] + ATP [endoplasmic reticulum] + H2O [endoplasmic reticulum] => 25(R)THCA-CoA [peroxisome] + ADP [endoplasmic reticulum] + H+ [endoplasmic reticulum] + Pi [endoplasmic reticulum]. Postulated Transport Reaction, no gene assigned. PMID 12543708, 17034878.
- cholate [peroxisome] => cholate [cytosol]. MAR01665 (EC 6.2.1.7), encoded by SLC27A5 or SLC27A2. PMID 12543708.
- cholate [cytosol] <=> cholate [endoplasmic reticulum]. MAR01850, no gene assigned. PMID 15975683.
- ATP [cytosol] + cholate [cytosol] + H2O [cytosol] => ADP [cytosol] + cholate [extracellular] + H+ [cytosol] + Pi [cytosol]. MAR08658, encoded by ABCB11 or ABCC3.
- cholate [extracellular] + HCO3- [cytosol] => cholate [cytosol] + HCO3- [extracellular]. MAR08659, encoded by SLCO1A2 or SLCO1B3 or SLCO1B1.
- glutathionyl-leukotriene C4 [cytosol] + HCO3- [cytosol] + noradrenaline [extracellular] <=> glutathionyl-leukotriene C4 [extracellular] + HCO3- [extracellular] + noradrenaline [cytosol]. MAR01898, encoded by SLC7A9 or SLCO1A2 or SLCO1B3. PMID 14579113.
- glutathionyl-leukotriene C4 [cytosol] + HCO3- [cytosol] + serotonin [extracellular] <=> glutathionyl-leukotriene C4 [extracellular] + HCO3- [extracellular] + serotonin [cytosol]. MAR01901, encoded by SLC7A9 or SLCO1A2 or SLCO1B3. PMID 14579113.
- acetylcholine [extracellular] + glutathionyl-leukotriene C4 [cytosol] + HCO3- [cytosol] <=> acetylcholine [cytosol] + glutathionyl-leukotriene C4 [extracellular] + HCO3- [extracellular]. MAR01904, encoded by SLC7A9 or SLCO1A2 or SLCO1B3. PMID 14579113.
- acetylcholine [extracellular] + HCO3- [cytosol] + S-glutathionyl-2-4-dinitrobenzene [cytosol] <=> acetylcholine [cytosol] + HCO3- [extracellular] + S-glutathionyl-2-4-dinitrobenzene [extracellular]. MAR01905, encoded by SLC7A9 or SLCO1A2 or SLCO1B3. PMID 14579113.
- acetylcholine [extracellular] + HCO3- [cytosol] + S-glutathionyl-ethacrynic acid [cytosol] <=> acetylcholine [cytosol] + HCO3- [extracellular] + S-glutathionyl-ethacrynic acid [extracellular]. MAR01906, encoded by SLC7A9 or SLCO1A2 or SLCO1B3. PMID 14579113.
- acetylcholine [extracellular] + GSH [cytosol] + HCO3- [cytosol] <=> acetylcholine [cytosol] + GSH [extracellular] + HCO3- [extracellular]. MAR06216, encoded by SLCO1A2 and SLCO1B3. PMID 14579113.
- acetylcholine [cytosol] <=> acetylcholine [extracellular]. MAR06245, encoded by SLC22A2 or SLC22A3 or SLC22A1. PMID 12883891.
- 3 acetylcholine [cytosol] + 2 ATP [cytosol] + 2 H2O [cytosol] => 3 acetylcholine [extracellular] + 2 ADP [cytosol] + 2 H+ [cytosol] + 2 Pi [cytosol]. MAR07681, encoded by SLC18A3.
- acetylcholine [cytosol] <=> acetylcholine [nucleus]. MAR08363, no gene assigned.
- acetylcholine [cytosol] + ATP [cytosol] + H2O [cytosol] => acetylcholine [extracellular] + ADP [cytosol] + H+ [cytosol] + Pi [cytosol]. Acetylcholine Secretion via Secretory Vesicle (ATP Driven), encoded by SLC18A3. PMID 12827358, 15383652.
- GSH [cytosol] + HCO3- [cytosol] + histamine [extracellular] <=> GSH [extracellular] + HCO3- [extracellular] + histamine [cytosol]. MAR04436, encoded by SLCO1A2 and SLCO1B3. PMID 14579113.
- GSH [cytosol] + HCO3- [cytosol] + lithocholate [extracellular] <=> GSH [extracellular] + HCO3- [extracellular] + lithocholate [cytosol]. MAR06060, encoded by SLCO1A2 and SLCO1B3. PMID 11076394, 11076396, 14579113.
- GSH [cytosol] + HCO3- [cytosol] + taurolithocholate [extracellular] <=> GSH [extracellular] + HCO3- [extracellular] + taurolithocholate [cytosol]. MAR06061, encoded by SLCO1A2 and SLCO1B3. PMID 11076394, 11076396, 14579113.
- glycolithocholate [extracellular] + GSH [cytosol] + HCO3- [cytosol] <=> glycolithocholate [cytosol] + GSH [extracellular] + HCO3- [extracellular]. MAR06062, encoded by SLCO1A2 and SLCO1B3. PMID 11076394, 11076396, 14579113.
- glutathionyl-leukotriene C4 [cytosol] + glycolithocholate [extracellular] + HCO3- [cytosol] <=> glutathionyl-leukotriene C4 [extracellular] + glycolithocholate [cytosol] + HCO3- [extracellular]. MAR06074, encoded by SLCO1A2 and SLCO1B3. PMID 11076394, 11076396, 14579113.
- dopamine [extracellular] + glutathionyl-leukotriene C4 [cytosol] + HCO3- [cytosol] <=> dopamine [cytosol] + glutathionyl-leukotriene C4 [extracellular] + HCO3- [extracellular]. MAR01907, encoded by SLC7A9 or SLCO1A2 or SLCO1B3. PMID 14579113.
- dopamine [extracellular] + HCO3- [cytosol] + S-glutathionyl-2-4-dinitrobenzene [cytosol] <=> dopamine [cytosol] + HCO3- [extracellular] + S-glutathionyl-2-4-dinitrobenzene [extracellular]. MAR01908, encoded by SLC7A9 or SLCO1A2 or SLCO1B3. PMID 14579113.
- dopamine [extracellular] + HCO3- [cytosol] + S-glutathionyl-ethacrynic acid [cytosol] <=> dopamine [cytosol] + HCO3- [extracellular] + S-glutathionyl-ethacrynic acid [extracellular]. MAR01909, encoded by SLC7A9 or SLCO1A2 or SLCO1B3. PMID 14579113.
- dopamine [extracellular] + GSH [cytosol] + HCO3- [cytosol] <=> dopamine [cytosol] + GSH [extracellular] + HCO3- [extracellular]. MAR06217, encoded by SLCO1A2 and SLCO1B3. PMID 14579113.
- dopamine [cytosol] <=> dopamine [extracellular]. MAR06732, encoded by SLC22A2 or SLC22A3 or SLC29A4 or SLC22A1. PMID 12883891.
- dopamine [extracellular] + 2 Na+ [extracellular] => dopamine [cytosol] + 2 Na+ [cytosol]. MAR06733, encoded by SLC6A2 or SLC6A3.
- 2 ATP [cytosol] + 3 dopamine [cytosol] + 2 H2O [cytosol] => 2 ADP [cytosol] + 3 dopamine [extracellular] + 2 H+ [cytosol] + 2 Pi [cytosol]. MAR07636, encoded by SLC18A1 or SLC18A2.
- dopamine [extracellular] + Na+ [extracellular] => dopamine [cytosol] + Na+ [cytosol]. MAR09614, encoded by SLC6A3.
- dopamine [cytosol] + H+ [inner mitochondria] => dopamine [mitochondria] + H+ [mitochondria]. MAR07760, encoded by SLC29A4.
- dopamine [cytosol] <=> dopamine [Golgi apparatus]. MAR07761, encoded by SLC29A4.
- ATP [cytosol] + dopamine [cytosol] + H2O [cytosol] => ADP [cytosol] + dopamine [extracellular] + H+ [cytosol] + Pi [cytosol]. Secretion of Dopamine via Secretory Vesicle (ATP Driven) (EC 2.1.1.6), encoded by SLC18A1 or SLC18A2. PMID 12827358, 15383652.
- dopamine [extracellular] + H+ [extracellular] <=> dopamine [cytosol] + H+ [cytosol]. Dopa Transport by Ent4, encoded by SLC29A4.
- GSH [cytosol] + HCO3- [cytosol] + ursodeoxycholate [extracellular] <=> GSH [extracellular] + HCO3- [extracellular] + ursodeoxycholate [cytosol]. MAR06063, encoded by SLCO1A2 and SLCO1B3. PMID 11076394, 11076396, 14579113.
- GSH [cytosol] + HCO3- [cytosol] + tauroursodeoxycholate [extracellular] <=> GSH [extracellular] + HCO3- [extracellular] + tauroursodeoxycholate [cytosol]. MAR06064, encoded by SLCO1A2 and SLCO1B3. PMID 11076394, 11076396, 14579113.
- glycoursodeoxycholate [extracellular] + GSH [cytosol] + HCO3- [cytosol] <=> glycoursodeoxycholate [cytosol] + GSH [extracellular] + HCO3- [extracellular]. MAR06065, encoded by SLCO1A2 and SLCO1B3. PMID 11076394, 11076396, 14579113.
- glutathionyl-leukotriene C4 [cytosol] + glycoursodeoxycholate [extracellular] + HCO3- [cytosol] <=> glutathionyl-leukotriene C4 [extracellular] + glycoursodeoxycholate [cytosol] + HCO3- [extracellular]. MAR06083, encoded by SLCO1A2 and SLCO1B3. PMID 11076394, 11076396, 14579113.
- glutathionyl-leukotriene C4 [cytosol] + HCO3- [cytosol] + histamine [extracellular] <=> glutathionyl-leukotriene C4 [extracellular] + HCO3- [extracellular] + histamine [cytosol]. MAR04433, encoded by SLCO1A2 and SLCO1B3. PMID 14579113.
- glutathionyl-leukotriene C4 [cytosol] + HCO3- [cytosol] + lithocholate [extracellular] <=> glutathionyl-leukotriene C4 [extracellular] + HCO3- [extracellular] + lithocholate [cytosol]. MAR06068, encoded by SLCO1A2 and SLCO1B3. PMID 11076394, 11076396, 14579113.
- glutathionyl-leukotriene C4 [cytosol] + HCO3- [cytosol] + taurolithocholate [extracellular] <=> glutathionyl-leukotriene C4 [extracellular] + HCO3- [extracellular] + taurolithocholate [cytosol]. MAR06071, encoded by SLCO1A2 and SLCO1B3. PMID 11076394, 11076396, 14579113.
- glutathionyl-leukotriene C4 [cytosol] + HCO3- [cytosol] + ursodeoxycholate [extracellular] <=> glutathionyl-leukotriene C4 [extracellular] + HCO3- [extracellular] + ursodeoxycholate [cytosol]. MAR06077, encoded by SLCO1A2 and SLCO1B3. PMID 11076394, 11076396, 14579113.
- glutathionyl-leukotriene C4 [cytosol] + HCO3- [cytosol] + tauroursodeoxycholate [extracellular] <=> glutathionyl-leukotriene C4 [extracellular] + HCO3- [extracellular] + tauroursodeoxycholate [cytosol]. MAR06080, encoded by SLCO1A2 and SLCO1B3. PMID 11076394, 11076396, 14579113.
- glutathionyl-leukotriene C4 [cytosol] + HCO3- [cytosol] + sulfoglycolithocholate [extracellular] <=> glutathionyl-leukotriene C4 [extracellular] + HCO3- [extracellular] + sulfoglycolithocholate [cytosol]. MAR06086, encoded by SLCO1A2 and SLCO1B3. PMID 11076394, 11076396, 14579113.
- glutathionyl-leukotriene C4 [cytosol] + HCO3- [cytosol] + sulfotaurolithocholate [extracellular] <=> glutathionyl-leukotriene C4 [extracellular] + HCO3- [extracellular] + sulfotaurolithocholate [cytosol]. MAR06089, encoded by SLCO1A2 and SLCO1B3. PMID 11076394, 11076396, 14579113.
- glutathionyl-leukotriene C4 [cytosol] + HCO3- [cytosol] + sulfochenodeoxycholate [extracellular] <=> glutathionyl-leukotriene C4 [extracellular] + HCO3- [extracellular] + sulfochenodeoxycholate [cytosol]. MAR06092, encoded by SLCO1A2 and SLCO1B3. PMID 11076394, 11076396, 14579113.
- bilirubin [extracellular] + glutathionyl-leukotriene C4 [cytosol] + HCO3- [cytosol] <=> bilirubin [cytosol] + glutathionyl-leukotriene C4 [extracellular] + HCO3- [extracellular]. MAR06108, encoded by SLCO1A2 and SLCO1B3. PMID 14579113, 11076396.
- bilirubin [extracellular] + GSH [cytosol] + HCO3- [cytosol] <=> bilirubin [cytosol] + GSH [extracellular] + HCO3- [extracellular]. MAR06095, encoded by SLCO1A2 and SLCO1B3. PMID 11076394, 11076396, 14579113.
- bilirubin [extracellular] + HCO3- [cytosol] + S-glutathionyl-2-4-dinitrobenzene [cytosol] <=> bilirubin [cytosol] + HCO3- [extracellular] + S-glutathionyl-2-4-dinitrobenzene [extracellular]. MAR06109, encoded by SLCO1A2 and SLCO1B3. PMID 14579113, 11076396.
- bilirubin [extracellular] + HCO3- [cytosol] + S-glutathionyl-ethacrynic acid [cytosol] <=> bilirubin [cytosol] + HCO3- [extracellular] + S-glutathionyl-ethacrynic acid [extracellular]. MAR06110, encoded by SLCO1A2 and SLCO1B3. PMID 14579113, 11076396.
- bilirubin [cytosol] <=> bilirubin [endoplasmic reticulum]. MAR04765, no gene assigned. PMID 12883891, 12856180, 11023036, 1554704, 18021224, 4553030, 793184, 8725559, 8781017, 12739169.
- bilirubin [cytosol] + Na+ [cytosol] <=> bilirubin [endoplasmic reticulum] + Na+ [endoplasmic reticulum]. MAR05004, encoded by CP. PMID 11023036, 1554704, 18021224, 4553030, 8725559.
- HCO3- [cytosol] + noradrenaline [extracellular] + S-glutathionyl-2-4-dinitrobenzene [cytosol] <=> HCO3- [extracellular] + noradrenaline [cytosol] + S-glutathionyl-2-4-dinitrobenzene [extracellular]. MAR01899, encoded by SLC7A9 or SLCO1A2 or SLCO1B3. PMID 14579113.
- HCO3- [cytosol] + noradrenaline [extracellular] + S-glutathionyl-ethacrynic acid [cytosol] <=> HCO3- [extracellular] + noradrenaline [cytosol] + S-glutathionyl-ethacrynic acid [extracellular]. MAR01900, encoded by SLC7A9 or SLCO1A2 or SLCO1B3. PMID 14579113.
- HCO3- [cytosol] + serotonin [extracellular] + S-glutathionyl-2-4-dinitrobenzene [cytosol] <=> HCO3- [extracellular] + serotonin [cytosol] + S-glutathionyl-2-4-dinitrobenzene [extracellular]. MAR01902, encoded by SLC7A9 or SLCO1A2 or SLCO1B3. PMID 14579113.
- HCO3- [cytosol] + serotonin [extracellular] + S-glutathionyl-ethacrynic acid [cytosol] <=> HCO3- [extracellular] + serotonin [cytosol] + S-glutathionyl-ethacrynic acid [extracellular]. MAR01903, encoded by SLC7A9 or SLCO1A2 or SLCO1B3. PMID 14579113.
- HCO3- [cytosol] + histamine [extracellular] + S-glutathionyl-2-4-dinitrobenzene [cytosol] <=> HCO3- [extracellular] + histamine [cytosol] + S-glutathionyl-2-4-dinitrobenzene [extracellular]. MAR04434, encoded by SLCO1A2 and SLCO1B3. PMID 14579113.
- HCO3- [cytosol] + histamine [extracellular] + S-glutathionyl-ethacrynic acid [cytosol] <=> HCO3- [extracellular] + histamine [cytosol] + S-glutathionyl-ethacrynic acid [extracellular]. MAR04435, encoded by SLCO1A2 and SLCO1B3. PMID 14579113.
- GSH [cytosol] + HCO3- [cytosol] + sulfoglycolithocholate [extracellular] <=> GSH [extracellular] + HCO3- [extracellular] + sulfoglycolithocholate [cytosol]. MAR06066, encoded by SLCO1A2 and SLCO1B3. PMID 11076394, 11076396, 14579113.
- GSH [cytosol] + HCO3- [cytosol] + sulfotaurolithocholate [extracellular] <=> GSH [extracellular] + HCO3- [extracellular] + sulfotaurolithocholate [cytosol]. MAR06067, encoded by SLCO1A2 and SLCO1B3. PMID 11076394, 11076396, 14579113.
- GSH [cytosol] + HCO3- [cytosol] + thyroxine [extracellular] <=> GSH [extracellular] + HCO3- [extracellular] + thyroxine [cytosol]. MAR06097, encoded by SLCO1A2 and SLCO1B3. PMID 11076394, 11076396, 14579113.
- GSH [cytosol] + HCO3- [cytosol] + triiodothyronine [extracellular] <=> GSH [extracellular] + HCO3- [extracellular] + triiodothyronine [cytosol]. MAR06099, encoded by SLCO1A2 and SLCO1B3. PMID 11076394, 11076396, 14579113.
- GSH [cytosol] + HCO3- [cytosol] + reverse triiodthyronine [extracellular] <=> GSH [extracellular] + HCO3- [extracellular] + reverse triiodthyronine [cytosol]. MAR06100, encoded by SLCO1A2 and SLCO1B3. PMID 11076394, 11076396, 14579113.
- GSH [cytosol] + HCO3- [cytosol] + prostaglandin E2 [extracellular] <=> GSH [extracellular] + HCO3- [extracellular] + prostaglandin E2 [cytosol]. MAR06102, encoded by SLCO1A2 and SLCO1B3. PMID 11076394, 11076396, 14579113.
- GSH [cytosol] + HCO3- [cytosol] + leukotriene C4 [extracellular] <=> GSH [extracellular] + HCO3- [extracellular] + leukotriene C4 [cytosol]. MAR06103, encoded by SLCO1B1. PMID 11076394, 11076396, 14579113.
- bilirubin-bisglucuronoside [extracellular] + GSH [cytosol] + HCO3- [cytosol] <=> bilirubin-bisglucuronoside [cytosol] + GSH [extracellular] + HCO3- [extracellular]. MAR06104, encoded by SLCO1B1. PMID 11076394, 11076396, 14579113.
- bilirubin-bisglucuronoside [extracellular] + glutathionyl-leukotriene C4 [cytosol] + HCO3- [cytosol] <=> bilirubin-bisglucuronoside [cytosol] + glutathionyl-leukotriene C4 [extracellular] + HCO3- [extracellular]. MAR06136, encoded by SLCO1B1. PMID 14579113, 11076396.
- bilirubin-bisglucuronoside [extracellular] + HCO3- [cytosol] + S-glutathionyl-2-4-dinitrobenzene [cytosol] <=> bilirubin-bisglucuronoside [cytosol] + HCO3- [extracellular] + S-glutathionyl-2-4-dinitrobenzene [extracellular]. MAR06137, encoded by SLCO1B1. PMID 14579113, 11076396.
- bilirubin-bisglucuronoside [extracellular] + HCO3- [cytosol] + S-glutathionyl-ethacrynic acid [cytosol] <=> bilirubin-bisglucuronoside [cytosol] + HCO3- [extracellular] + S-glutathionyl-ethacrynic acid [extracellular]. MAR06138, encoded by SLCO1B1. PMID 14579113, 11076396.
- bilirubin-bisglucuronoside [cytosol] <=> bilirubin-bisglucuronoside [extracellular]. MAR06250, encoded by SLC22A10. PMID 12883891, 12856180, 11023036, 1554704, 18021224, 4553030, 793184, 8725559, 8781017, 12739169.
- bilirubin-bisglucuronoside [extracellular] + HCO3- [cytosol] => bilirubin-bisglucuronoside [cytosol] + HCO3- [extracellular]. MAR08631, encoded by SLCO1B1.
- bilirubin-bisglucuronoside [cytosol] <=> bilirubin-bisglucuronoside [endoplasmic reticulum]. Glucuronidated Compound Transport, no gene assigned.
- ATP [endoplasmic reticulum] + bilirubin-bisglucuronoside [endoplasmic reticulum] + H2O [endoplasmic reticulum] => ADP [endoplasmic reticulum] + bilirubin-bisglucuronoside [extracellular] + H+ [endoplasmic reticulum] + Pi [endoplasmic reticulum]. MAR01895, encoded by ABCC2 or ABCC1 or ABCC3. PMID 16983557, 16847695.
- HCO3- [cytosol] + lithocholate [extracellular] + S-glutathionyl-2-4-dinitrobenzene [cytosol] <=> HCO3- [extracellular] + lithocholate [cytosol] + S-glutathionyl-2-4-dinitrobenzene [extracellular]. MAR06069, encoded by SLCO1A2 and SLCO1B3. PMID 11076394, 11076396, 14579113.
- HCO3- [cytosol] + lithocholate [extracellular] + S-glutathionyl-ethacrynic acid [cytosol] <=> HCO3- [extracellular] + lithocholate [cytosol] + S-glutathionyl-ethacrynic acid [extracellular]. MAR06070, encoded by SLCO1A2 and SLCO1B3. PMID 11076394, 11076396, 14579113.
- HCO3- [cytosol] + S-glutathionyl-2-4-dinitrobenzene [cytosol] + taurolithocholate [extracellular] <=> HCO3- [extracellular] + S-glutathionyl-2-4-dinitrobenzene [extracellular] + taurolithocholate [cytosol]. MAR06072, encoded by SLCO1A2 and SLCO1B3. PMID 11076394, 11076396, 14579113.
- HCO3- [cytosol] + S-glutathionyl-ethacrynic acid [cytosol] + taurolithocholate [extracellular] <=> HCO3- [extracellular] + S-glutathionyl-ethacrynic acid [extracellular] + taurolithocholate [cytosol]. MAR06073, encoded by SLCO1A2 and SLCO1B3. PMID 11076394, 11076396, 14579113.
- glycolithocholate [extracellular] + HCO3- [cytosol] + S-glutathionyl-2-4-dinitrobenzene [cytosol] <=> glycolithocholate [cytosol] + HCO3- [extracellular] + S-glutathionyl-2-4-dinitrobenzene [extracellular]. MAR06075, encoded by SLCO1A2 and SLCO1B3. PMID 11076394, 11076396, 14579113.
- glycolithocholate [extracellular] + HCO3- [cytosol] + S-glutathionyl-ethacrynic acid [cytosol] <=> glycolithocholate [cytosol] + HCO3- [extracellular] + S-glutathionyl-ethacrynic acid [extracellular]. MAR06076, encoded by SLCO1A2 and SLCO1B3. PMID 11076394, 11076396, 14579113.
- HCO3- [cytosol] + S-glutathionyl-2-4-dinitrobenzene [cytosol] + ursodeoxycholate [extracellular] <=> HCO3- [extracellular] + S-glutathionyl-2-4-dinitrobenzene [extracellular] + ursodeoxycholate [cytosol]. MAR06078, encoded by SLCO1A2 and SLCO1B3. PMID 11076394, 11076396, 14579113.
- HCO3- [cytosol] + S-glutathionyl-ethacrynic acid [cytosol] + ursodeoxycholate [extracellular] <=> HCO3- [extracellular] + S-glutathionyl-ethacrynic acid [extracellular] + ursodeoxycholate [cytosol]. MAR06079, encoded by SLCO1A2 and SLCO1B3. PMID 11076394, 11076396, 14579113.
- HCO3- [cytosol] + S-glutathionyl-2-4-dinitrobenzene [cytosol] + tauroursodeoxycholate [extracellular] <=> HCO3- [extracellular] + S-glutathionyl-2-4-dinitrobenzene [extracellular] + tauroursodeoxycholate [cytosol]. MAR06081, encoded by SLCO1A2 and SLCO1B3. PMID 11076394, 11076396, 14579113.
- HCO3- [cytosol] + S-glutathionyl-ethacrynic acid [cytosol] + tauroursodeoxycholate [extracellular] <=> HCO3- [extracellular] + S-glutathionyl-ethacrynic acid [extracellular] + tauroursodeoxycholate [cytosol]. MAR06082, encoded by SLCO1A2 and SLCO1B3. PMID 11076394, 11076396, 14579113.
- glycoursodeoxycholate [extracellular] + HCO3- [cytosol] + S-glutathionyl-2-4-dinitrobenzene [cytosol] <=> glycoursodeoxycholate [cytosol] + HCO3- [extracellular] + S-glutathionyl-2-4-dinitrobenzene [extracellular]. MAR06084, encoded by SLCO1A2 and SLCO1B3. PMID 11076394, 11076396, 14579113.
- glycoursodeoxycholate [extracellular] + HCO3- [cytosol] + S-glutathionyl-ethacrynic acid [cytosol] <=> glycoursodeoxycholate [cytosol] + HCO3- [extracellular] + S-glutathionyl-ethacrynic acid [extracellular]. MAR06085, encoded by SLCO1A2 and SLCO1B3. PMID 11076394, 11076396, 14579113.
- HCO3- [cytosol] + S-glutathionyl-2-4-dinitrobenzene [cytosol] + sulfoglycolithocholate [extracellular] <=> HCO3- [extracellular] + S-glutathionyl-2-4-dinitrobenzene [extracellular] + sulfoglycolithocholate [cytosol]. MAR06087, encoded by SLCO1A2 and SLCO1B3. PMID 11076394, 11076396, 14579113.
- HCO3- [cytosol] + S-glutathionyl-ethacrynic acid [cytosol] + sulfoglycolithocholate [extracellular] <=> HCO3- [extracellular] + S-glutathionyl-ethacrynic acid [extracellular] + sulfoglycolithocholate [cytosol]. MAR06088, encoded by SLCO1A2 and SLCO1B3. PMID 11076394, 11076396, 14579113.
- HCO3- [cytosol] + S-glutathionyl-2-4-dinitrobenzene [cytosol] + sulfotaurolithocholate [extracellular] <=> HCO3- [extracellular] + S-glutathionyl-2-4-dinitrobenzene [extracellular] + sulfotaurolithocholate [cytosol]. MAR06090, encoded by SLCO1A2 and SLCO1B3. PMID 11076394, 11076396, 14579113.
- HCO3- [cytosol] + S-glutathionyl-ethacrynic acid [cytosol] + sulfotaurolithocholate [extracellular] <=> HCO3- [extracellular] + S-glutathionyl-ethacrynic acid [extracellular] + sulfotaurolithocholate [cytosol]. MAR06091, encoded by SLCO1A2 and SLCO1B3. PMID 11076394, 11076396, 14579113.
- HCO3- [cytosol] + S-glutathionyl-2-4-dinitrobenzene [cytosol] + sulfochenodeoxycholate [extracellular] <=> HCO3- [extracellular] + S-glutathionyl-2-4-dinitrobenzene [extracellular] + sulfochenodeoxycholate [cytosol]. MAR06093, encoded by SLCO1A2 and SLCO1B3. PMID 11076394, 11076396, 14579113.
- HCO3- [cytosol] + S-glutathionyl-ethacrynic acid [cytosol] + sulfochenodeoxycholate [extracellular] <=> HCO3- [extracellular] + S-glutathionyl-ethacrynic acid [extracellular] + sulfochenodeoxycholate [cytosol]. MAR06094, encoded by SLCO1A2 and SLCO1B3. PMID 11076394, 11076396, 14579113.
- GSH [cytosol] + HCO3- [cytosol] + thromboxane B2 [extracellular] <=> GSH [extracellular] + HCO3- [extracellular] + thromboxane B2 [cytosol]. MAR06105, encoded by SLCO1B1. PMID 11076394, 11076396, 14579113.
- GSH [cytosol] + HCO3- [cytosol] + leukotriene E4 [extracellular] <=> GSH [extracellular] + HCO3- [extracellular] + leukotriene E4 [cytosol]. MAR06106, encoded by SLCO1B1. PMID 11076394, 11076396, 14579113.
- bilirubin-monoglucuronoside [extracellular] + GSH [cytosol] + HCO3- [cytosol] <=> bilirubin-monoglucuronoside [cytosol] + GSH [extracellular] + HCO3- [extracellular]. MAR06107, encoded by SLCO1B1. PMID 11076394, 11076396, 14579113.
- bilirubin-monoglucuronoside [extracellular] + glutathionyl-leukotriene C4 [cytosol] + HCO3- [cytosol] <=> bilirubin-monoglucuronoside [cytosol] + glutathionyl-leukotriene C4 [extracellular] + HCO3- [extracellular]. MAR06160, encoded by SLCO1B1. PMID 14579113, 11076396.
- bilirubin-monoglucuronoside [extracellular] + HCO3- [cytosol] + S-glutathionyl-2-4-dinitrobenzene [cytosol] <=> bilirubin-monoglucuronoside [cytosol] + HCO3- [extracellular] + S-glutathionyl-2-4-dinitrobenzene [extracellular]. MAR06161, encoded by SLCO1B1. PMID 14579113, 11076396.
- bilirubin-monoglucuronoside [extracellular] + HCO3- [cytosol] + S-glutathionyl-ethacrynic acid [cytosol] <=> bilirubin-monoglucuronoside [cytosol] + HCO3- [extracellular] + S-glutathionyl-ethacrynic acid [extracellular]. MAR06162, encoded by SLCO1B1. PMID 14579113, 11076396.
- bilirubin-monoglucuronoside [cytosol] <=> bilirubin-monoglucuronoside [extracellular]. MAR06258, encoded by SLC22A10. PMID 12883891, 12856180, 11023036, 1554704, 18021224, 4553030, 793184, 8725559, 8781017, 12739169.
- bilirubin-monoglucuronoside [extracellular] + HCO3- [cytosol] => bilirubin-monoglucuronoside [cytosol] + HCO3- [extracellular]. MAR08632, encoded by SLCO1B3 or SLCO1B1.
- ATP [cytosol] + bilirubin-monoglucuronoside [cytosol] + H2O [cytosol] => ADP [cytosol] + bilirubin-monoglucuronoside [extracellular] + H+ [cytosol] + Pi [cytosol]. MAR08633, encoded by ABCC1.
- bilirubin-monoglucuronoside [cytosol] <=> bilirubin-monoglucuronoside [endoplasmic reticulum]. Glucuronidated Compound Transport, no gene assigned.
- ATP [endoplasmic reticulum] + bilirubin-monoglucuronoside [endoplasmic reticulum] + H2O [endoplasmic reticulum] => ADP [endoplasmic reticulum] + bilirubin-monoglucuronoside [extracellular] + H+ [endoplasmic reticulum] + Pi [endoplasmic reticulum]. MAR01897, encoded by ABCC2 or ABCC1. PMID 16983557, 16847695.
- glutathionyl-leukotriene C4 [cytosol] + HCO3- [cytosol] + thyroxine [extracellular] <=> glutathionyl-leukotriene C4 [extracellular] + HCO3- [extracellular] + thyroxine [cytosol]. MAR06111, encoded by SLCO1A2 and SLCO1B3. PMID 14579113, 11076396.
- glutathionyl-leukotriene C4 [cytosol] + HCO3- [cytosol] + triiodothyronine [extracellular] <=> glutathionyl-leukotriene C4 [extracellular] + HCO3- [extracellular] + triiodothyronine [cytosol]. MAR06114, encoded by SLCO1A2 and SLCO1B3. PMID 14579113, 11076396.
- glutathionyl-leukotriene C4 [cytosol] + HCO3- [cytosol] + reverse triiodthyronine [extracellular] <=> glutathionyl-leukotriene C4 [extracellular] + HCO3- [extracellular] + reverse triiodthyronine [cytosol]. MAR06117, encoded by SLCO1A2 and SLCO1B3. PMID 14579113, 11076396.
- glutathionyl-leukotriene C4 [cytosol] + HCO3- [cytosol] + prostaglandin E2 [extracellular] <=> glutathionyl-leukotriene C4 [extracellular] + HCO3- [extracellular] + prostaglandin E2 [cytosol]. MAR06120, encoded by SLCO1A2 and SLCO1B3. PMID 14579113, 11076396.
- arachidonate [extracellular] + glutathionyl-leukotriene C4 [cytosol] + HCO3- [cytosol] <=> arachidonate [cytosol] + glutathionyl-leukotriene C4 [extracellular] + HCO3- [extracellular]. MAR06123, encoded by SLCO1B1. PMID 14579113, 11076396.
- arachidonate [cytosol] + ATP [cytosol] + H2O [cytosol] => ADP [cytosol] + arachidonate [extracellular] + H+ [cytosol] + Pi [cytosol]. MAR00411, encoded by ABCA1. PMID 16858612.
- 0.0001 (10Z)-heptadecenoic acid + 0.0023 (11Z,14Z)-eicosadienoic acid + 0.0003 (11Z,14Z,17Z)-eicosatrienoic acid + 0.0002 (13Z)-eicosenoic acid + 0.003 (13Z)-octadecenoic acid + 0.0001 (13Z,16Z)-docosadienoic acid + 0.0001 (4Z,7Z,10Z,13Z,16Z)-DPA + 0.0001 (6Z,9Z)-octadecadienoic acid + 0.0001 (6Z,9Z,12Z,15Z,18Z)-TPA + 0.0001 (6Z,9Z,12Z,15Z,18Z,21Z)-THA + 0.0001 (7Z)-octadecenoic acid + 0.0004 (7Z)-tetradecenoic acid + 0.0023 (9E)-tetradecenoic acid + 0.0001 (9Z,12Z,15Z,18Z)-TTA + 0.0001 (9Z,12Z,15Z,18Z,21Z)-TPA + 0.0001 10,13,16,19-docosatetraenoic acid + 0.0001 10,13,16-docosatriynoic acid + 0.0001 12,15,18,21-tetracosatetraenoic acid + 0.0001 13,16,19-docosatrienoic acid + 0.0045 7-palmitoleic acid + 0.0002 8,11-eicosadienoic acid + 0.001 9-eicosenoic acid + 0.0037 9-heptadecylenic acid + 0.0008 adrenic acid + 0.0051 arachidonate + 0.0002 behenic acid + 0.0001 cerotic acid + 0.0001 cis-cetoleic acid + 0.0002 cis-erucic acid + 0.0046 cis-gondoic acid + 0.0204 cis-vaccenic acid + 0.0012 DHA + 0.0021 dihomo-gamma-linolenate + 0.0009 DPA + 0.0009 eicosanoate + 0.0001 elaidate + 0.0009 EPA + 0.0005 gamma-linolenate + 0.0001 heneicosanoic acid + 0.0061 lauric acid + 0.0001 lignocerate + 0.1573 linoleate + 0.0073 linolenate + 0.0001 margaric acid + 0.0001 mead acid + 0.035 myristic acid + 0.0001 nervonic acid + 0.0001 nonadecylic acid + 0.383 oleate + 0.0004 omega-3-arachidonic acid + 0.2478 palmitate + 0.0395 palmitolate + 0.0039 pentadecylic acid + 0.0001 physeteric acid + 0.0613 stearate + 0.0001 stearidonic acid + 0.0001 tricosanoic acid + 0.0001 tridecylic acid + 0.0001 ximenic acid => NEFA blood pool out in the extracellular. MAR00016, no gene assigned.
- arachidonate [extracellular] => arachidonate [cytosol]. MAR00408, encoded by SLC27A6 or FABP3 or SLC27A1 or CD36 or SLC27A3 or FABP2 or FABP1 or FABP7 or FABP5 or SLC27A4 or FABP6 or FABP4 or FABP12 or FABP9. PMID 12883891, 12856180, 11023036, 1554704, 18021224, 4553030, 793184, 8725559, 8781017, 12739169.
- arachidonate [extracellular] + HCO3- [cytosol] + S-glutathionyl-2-4-dinitrobenzene [cytosol] <=> arachidonate [cytosol] + HCO3- [extracellular] + S-glutathionyl-2-4-dinitrobenzene [extracellular]. MAR06124, encoded by SLCO1B1. PMID 14579113, 11076396.
- arachidonate [extracellular] + HCO3- [cytosol] + S-glutathionyl-ethacrynic acid [cytosol] <=> arachidonate [cytosol] + HCO3- [extracellular] + S-glutathionyl-ethacrynic acid [extracellular]. MAR06125, encoded by SLCO1B1. PMID 14579113, 11076396.
- arachidonate [extracellular] + GSH [cytosol] + HCO3- [cytosol] <=> arachidonate [cytosol] + GSH [extracellular] + HCO3- [extracellular]. MAR06218, encoded by SLCO2A1. PMID 11076394, 11076396, 14579113.
- arachidonate [cytosol] <=> arachidonate [nucleus]. MAR00984, no gene assigned.
- arachidonate [cytosol] <=> arachidonate [endoplasmic reticulum]. Intracellular Transport, no gene assigned.
- arachidonate [cytosol] + L-carnitine [endoplasmic reticulum] <=> arachidonate [endoplasmic reticulum] + L-carnitine [cytosol]. Utilized Transport, no gene assigned. PMID 17466261.
- L-carnitine [cytosol] <=> L-carnitine [extracellular]. MAR08676, encoded by SLC22A4 or SLC22A5.
- L-carnitine [extracellular] + Na+ [extracellular] => L-carnitine [cytosol] + Na+ [cytosol]. MAR08677, encoded by SLC22A16 or SLC22A15 or SLC22A5.
- butyryl-CoA [mitochondria] + L-carnitine [cytosol] <=> butyryl-CoA [cytosol] + L-carnitine [mitochondria]. MAR00158, encoded by ELOVL5 or AGPAT4 or PNPLA3 or TAFAZZIN or LPCAT3 or LPGAT1 or MBOAT7 or ESCO1 or MBOAT2 or EGFR or OXSM or AGPAT3 or SLC33A1 or ELOVL6 or ESCO2 or LPCAT4 or HYAL3 or ELOVL2. PMID 14598172, 6361812, 8132483.
- butyryl-CoA [cytosol] => butyryl-CoA [mitochondria]. MAR00157, no gene assigned.
- L-carnitine [mitochondria] + palmitolate [cytosol] <=> L-carnitine [cytosol] + palmitolate [mitochondria]. Transport of Hexadecenoate (N-C16:1) via Carnitine Antiport, Mitochondrial (EC 2.7.1.91), no gene assigned. PMID 22041191.
- L-carnitine [cytosol] => L-carnitine [mitochondria]. MAR02590, encoded by SLC25A20. PMID 10460205, 1296165, 16288981, 17466261, 2199597, 6219439, 6361812, 8353366.
- L-carnitine [cytosol] <=> L-carnitine [peroxisome]. MAR03026, encoded by SLC22A5. PMID 10460205, 1296165, 16288981, 17466261, 2199597, 6219439, 6361812, 8353366.
- L-carnitine [cytosol] + L-palmitoylcarnitine [peroxisome] <=> L-carnitine [peroxisome] + L-palmitoylcarnitine [cytosol]. Facilitated Diffusion, no gene assigned. PMID 14598172, 1735445, 18406340, 1988962, 2351134, 2355017, 6361812, 7892212, 8132483.
- butyryl-CoA + L-carnitine <=> CoA + O-butanoylcarnitine in the peroxisome. Esterification of Butyrylcoa to Butyrylcarnitine for Transport, encoded by CROT. PMID 11356164, 15492013.
- O-butanoylcarnitine [peroxisome] <=> O-butanoylcarnitine [cytosol]. Transport of Bytyrylcarnitine from Peroxisomes, encoded by SLC25A20. PMID 11257506.
- O-butanoylcarnitine [cytosol] <=> O-butanoylcarnitine [mitochondria]. Transport of Bytyrylcarnitine into Mitochondrial Matrix, encoded by SLC25A20. PMID 11257506.
- O-butanoylcarnitine [extracellular] <=> O-butanoylcarnitine [cytosol]. Transport of Butyryl Carnitine (EC 1.1.1.62), no gene assigned. PMID 19720082.
- hexanoyl-CoA + L-carnitine <=> CoA + Hexanoyl Carnitine in the peroxisome. Esterification of Of Hexanoylcoa for Transport into Cytosol, encoded by CROT. PMID 15492013.
- Hexanoyl Carnitine [peroxisome] <=> Hexanoyl Carnitine [cytosol]. Transport of Hexanoylcarnitine into Cytosol, encoded by SLC25A20. PMID 11257506.
- Hexanoyl Carnitine [extracellular] <=> Hexanoyl Carnitine [cytosol]. Transport of Hexanoyl Carnitine, no gene assigned. PMID 19720082.
- L-palmitoylcarnitine [cytosol] + Na+ [cytosol] => Na+ [extracellular] + L-palmitoylcarnitine [extracellular]. Transport of L-Palmitoylcarnitine, encoded by SLC22A5.
- L-palmitoylcarnitine [extracellular] <=> L-palmitoylcarnitine [cytosol]. Transport of L-Palmitoylcarnitine, no gene assigned.
- L-carnitine [cytosol] <=> L-carnitine [endoplasmic reticulum]. MAR02777, encoded by SLC22A5. PMID 10460205, 1296165, 16288981, 17466261, 2199597, 6219439, 6361812, 8353366.
- L-carnitine [endoplasmic reticulum] + palmitate [cytosol] <=> L-carnitine [cytosol] + palmitate [endoplasmic reticulum]. Utilized Transport, no gene assigned. PMID 17466261.
- H+ [extracellular] + L-carnitine [cytosol] => H+ [cytosol] + L-carnitine [extracellular]. L-Carnitine Outward Transport (H+ Antiport), encoded by SLC22A4. PMID 12883891.
- chloride [extracellular] + L-carnitine [extracellular] + 2 Na+ [extracellular] => chloride [cytosol] + L-carnitine [cytosol] + 2 Na+ [cytosol]. Carnitine Transport by Atb0, encoded by SLC6A14.
- chloride [cytosol] + K+ [cytosol] => chloride [extracellular] + K+ [extracellular]. MAR05990, encoded by SLC12A7 or SLC12A4 or SLC12A5 or SLC12A6. PMID 12739168, 8663127.
- 2 chloride [extracellular] + K+ [extracellular] + Na+ [extracellular] => 2 chloride [cytosol] + K+ [cytosol] + Na+ [cytosol]. MAR04956, encoded by SLC12A2 or SLC12A1. PMID 12739168, 8640224.
- chloride [cytosol] + H+ [cytosol] + HCO3- [extracellular] + Na+ [extracellular] <=> chloride [extracellular] + H+ [extracellular] + HCO3- [cytosol] + Na+ [cytosol]. Bicarbonate Transport (HCl/ (Hcl/NaHCO3 Antiport), encoded by SLC4A8 or SLC4A10. PMID 14722772.
- chloride [extracellular] + 2 Na+ [extracellular] + taurine [extracellular] => chloride [cytosol] + 2 Na+ [cytosol] + taurine [cytosol]. MAR05454, encoded by SLC6A6. PMID 12719981.
- chloride [extracellular] + 2 Na+ [extracellular] + 3-ureidopropionate [extracellular] <=> 3-ureidopropionate [cytosol] + chloride [cytosol] + 2 Na+ [cytosol]. Transport of 3-Ureidopropionate, no gene assigned.
- H+ [extracellular] + 3-ureidopropionate [extracellular] <=> 3-ureidopropionate [cytosol] + H+ [cytosol]. Transport of 3-Ureidopropionate, no gene assigned.
- 3-ureidopropionate [extracellular] <=> 3-ureidopropionate [cytosol]. Transport of 3-Ureidopropionate, no gene assigned.
- betaine [extracellular] + chloride [extracellular] + Na+ [extracellular] <=> betaine [cytosol] + chloride [cytosol] + Na+ [cytosol]. Betaine Transport by Bgt, encoded by SLC6A12.
- betaine [cytosol] <=> betaine [mitochondria]. MAR08890, no gene assigned.
- 4-aminobutyrate [extracellular] + chloride [extracellular] + Na+ [extracellular] <=> 4-aminobutyrate [cytosol] + chloride [cytosol] + Na+ [cytosol]. GABA Transport by Bgt, encoded by SLC6A12.